One subsystem of L_lactis_310 (DriesClose/Validation-PaRMMoSaHN), a genome-scale metabolic model of an organism or community that the file does not name: 7 reactions and 3 genes.

1. L-Aspartate:2-oxoglutarate aminotransferase, EC 2.6.1.1
   2-Oxoglutarate + L-Aspartate <=> L-Glutamate + Oxaloacetate  (cytosol)
   Genes: MAHDIM_00625 or MAHDIM_01400 or MAHDIM_10410

2. L-Phenylalanine:2-oxoglutarate aminotransferase, EC 2.6.1.1, 2.6.1.57, 2.6.1.27
   2-Oxoglutarate + L-Phenylalanine <=> L-Glutamate + Phenylpyruvate  (cytosol)
   Genes: MAHDIM_00625 or MAHDIM_01400 or MAHDIM_10410

3. L-Tyrosine:2-oxoglutarate aminotransferase, EC 2.6.1.1
   2-Oxoglutarate + L-Tyrosine <=> L-Glutamate + p-hydroxyphenylpyruvate  (cytosol)
   Genes: MAHDIM_00625 or MAHDIM_01400 or MAHDIM_10410

4. L-Cysteine:2-oxoglutarate aminotransferase, EC 2.6.1.1
   2-Oxoglutarate + L-Cysteine <=> L-Glutamate + Mercaptopyruvate  (cytosol)
   Genes: MAHDIM_00625 or MAHDIM_01400 or MAHDIM_10410

5. L-Cysteate:2-oxoglutarate aminotransferase, EC 2.6.1.1
   2-Oxoglutarate + L-Cysteate <=> L-Glutamate + 3-Sulfopyruvate  (cytosol)
   Genes: MAHDIM_00625 or MAHDIM_01400 or MAHDIM_10410

6. 3-Sulfino-L-alanine:2-oxoglutarate aminotransferase, EC 2.6.1.1
   2-Oxoglutarate + 3-Sulfinoalanine <=> L-Glutamate + 3-Sulfinopyruvate  (cytosol)
   Genes: MAHDIM_00625 or MAHDIM_01400 or MAHDIM_10410

7. L-erythro-4-Hydroxyglutamate:2-oxoglutarate aminotransferase, EC 2.6.1.1
   2-Oxoglutarate + (2S,4R)-2-amino-4-hydroxypentanedioate <=> L-Glutamate + (2R)-2-hydroxy-4-oxopentanedioate  (cytosol)
   Genes: MAHDIM_00625 or MAHDIM_01400 or MAHDIM_10410

Genes: MAHDIM_00625, MAHDIM_01400, MAHDIM_10410

Subsystem: L-aspartate biosynthesis